# Ether lipid metabolism - Serratia sp. Tan611
KEGG pathway sert00565
Organism: Serratia sp. Tan611 (Prokaryotes > Bacteria > Enterobacteria > Serratia)
Derived from the reference map by orthology, which does not show that the pathway is active here.
Only part of this genome's gene assignments is listed here.
Class: Metabolism > Lipid metabolism

[Reactions]
* O-1-Alk-1-enyl-2-acyl-sn-glycero-3-phosphoethanolamine => 1-(1-Alkenyl)-sn-glycero-3-phosphoethanolamine. O-1-Alk-1-enyl-2-acyl-sn-glycero-3-phosphoethanolamine + H2O <=> 1-(1-Alkenyl)-sn-glycero-3-phosphoethanolamine + Carboxylate (R07379, EC 3.1.1.4). Catalysed by phospholipase A1/A2: pldA (TAN611_0152).
* O-1-Alk-1-enyl-2-acyl-sn-glycero-3-phosphoethanolamine => 1-Alkenyl-2-acylglycerol. O-1-Alk-1-enyl-2-acyl-sn-glycero-3-phosphoethanolamine + H2O <=> 1-Alkenyl-2-acylglycerol + Ethanolamine phosphate (R07381, EC 3.1.4.3). Catalysed by phospholipase C: plcN (TAN611_4146).
* 1-Radyl-2-acyl-sn-glycero-3-phosphocholine => 1-Organyl-2-lyso-sn-glycero-3-phosphocholine. 1-Radyl-2-acyl-sn-glycero-3-phosphocholine + H2O <=> 1-Organyl-2-lyso-sn-glycero-3-phosphocholine + Carboxylate (R07387, EC 3.1.1.4). Catalysed by phospholipase A1/A2: pldA.
